Pathway: Biotin metabolism - Wolbachia endosymbiont of Onchocerca ochengi
KEGG pathway woo00780
Organism: Wolbachia endosymbiont of Onchocerca ochengi (Prokaryotes > Bacteria > Alphaproteobacteria > Wolbachia)
Genes are placed on KEGG's reference pathway by orthology. The organism may not use every step.
Class: Metabolism > Metabolism of cofactors and vitamins

Pimeloyl-ACP biosynthesis, BioC-BioH pathway, malonyl-ACP => pimeloyl-ACP (module M00572, partly present)
(1) Malonyl-[acyl-carrier protein] => Malonyl-[acp] methyl ester. Reaction R09543. No gene is listed for this step.
(2) Malonyl-[acp] methyl ester => 3-Ketoglutaryl-[acp] methyl ester. Malonyl-[acp] methyl ester + Malonyl-[acyl-carrier protein] <=> 3-Ketoglutaryl-[acp] methyl ester + CO2 + Acyl-carrier protein (R10115, EC 2.3.1.179). Catalysed by 3-oxoacyl-[acyl-carrier-protein] synthase II: wOo_04980.
(3) 3-Ketoglutaryl-[acp] methyl ester => 3-Hydroxyglutaryl-[acp] methyl ester. 3-Ketoglutaryl-[acp] methyl ester + NADPH + H+ <=> 3-Hydroxyglutaryl-[acp] methyl ester + NADP+ (R10116, EC 1.1.1.100). Catalysed by 3-oxoacyl-[acyl-carrier protein] reductase: wOo_08450.
(4) 3-Hydroxyglutaryl-[acp] methyl ester => Enoylglutaryl-[acp] methyl ester. 3-Hydroxyglutaryl-[acp] methyl ester <=> Enoylglutaryl-[acp] methyl ester + H2O (R10117, EC 4.2.1.59). Catalysed by 3-hydroxyacyl-[acyl-carrier-protein] dehydratase: wOo_03620.
(5) Enoylglutaryl-[acp] methyl ester => Glutaryl-[acp] methyl ester. Enoylglutaryl-[acp] methyl ester + NADPH + H+ <=> Glutaryl-[acp] methyl ester + NADP+ (R10118, EC 1.3.1.10). Catalysed by enoyl-[acyl-carrier protein] reductase I: wOo_02270.
(6) Glutaryl-[acp] methyl ester => 3-Ketopimeloyl-[acp] methyl ester. Glutaryl-[acp] methyl ester + Malonyl-[acyl-carrier protein] <=> 3-Ketopimeloyl-[acp] methyl ester + CO2 + Acyl-carrier protein (R10119, EC 2.3.1.179). Catalysed by 3-oxoacyl-[acyl-carrier-protein] synthase II: wOo_04980.
(7) 3-Ketopimeloyl-[acp] methyl ester => 3-Hydroxypimeloyl-[acp] methyl ester. 3-Ketopimeloyl-[acp] methyl ester + NADPH + H+ <=> 3-Hydroxypimeloyl-[acp] methyl ester + NADP+ (R10120, EC 1.1.1.100). Catalysed by 3-oxoacyl-[acyl-carrier protein] reductase: wOo_08450.
(8) 3-Hydroxypimeloyl-[acp] methyl ester => Enoylpimeloyl-[acp] methyl ester. 3-Hydroxypimeloyl-[acp] methyl ester <=> Enoylpimeloyl-[acp] methyl ester + H2O (R10121, EC 4.2.1.59). Catalysed by 3-hydroxyacyl-[acyl-carrier-protein] dehydratase: wOo_03620.
(9) Enoylpimeloyl-[acp] methyl ester => Pimeloyl-[acyl-carrier protein] methyl ester. Enoylpimeloyl-[acp] methyl ester + NADPH + H+ <=> Pimeloyl-[acyl-carrier protein] methyl ester + NADP+ (R10122, EC 1.3.1.10). Catalysed by enoyl-[acyl-carrier protein] reductase I: wOo_02270.
(10) Pimeloyl-[acyl-carrier protein] methyl ester => Pimeloyl-[acyl-carrier protein]. Reaction R09725. No gene is listed for this step.

Further reactions
* Biotin => Biotinyl-5'-AMP. ATP + Biotin <=> Diphosphate + Biotinyl-5'-AMP (R01074, EC 6.3.4.15). Catalysed by BirA family transcriptional regulator, biotin operon repressor / biotin---[acetyl-CoA-carboxylase] ligase: wOo_08050.
* Biotinyl-5'-AMP => Holo-[carboxylase]. Biotinyl-5'-AMP + Apo-[carboxylase] <=> AMP + Holo-[carboxylase] (R05145, EC 6.3.4.15). Catalysed by BirA family transcriptional regulator, biotin operon repressor / biotin---[acetyl-CoA-carboxylase] ligase: wOo_08050.
